160491.19 (emmamglass/Bacterial_Pathogens_GENRE_Database): Histidine metabolism
Organism: Streptococcus pyogenes str. Manfredo
5 reactions and 6 genes.
The model file names no subsystems; reactions are grouped by the subsystem or pathway that their identifiers have in BiGG, VMH, KEGG or MetaCyc, so a group may be only a fragment of its pathway.
Gene identifiers with a prefix, such as spf:SpyM51736, appear to be sequence matches in KEGG and can belong to other species.

1. N-Formimino-L-glutamate formiminohydrolase (rxn01639_c), EC 3.5.3.8
   Formamide + L-Glutamate => N-Formimino-L-glutamate + H2O  (cytosol)
   Genes: spf:SpyM51736

2. 5-Formiminotetrahydrofolate:L-glutamate N-formiminotransferase (rxn01641_c), EC 2.1.2.5
   5-Formiminotetrahydrofolate + L-Glutamate <=> Tetrahydrofolate + N-Formimino-L-glutamate  (cytosol)
   Genes: acf:AciM339_1462 or spf:SpyM51730

3. 4-imidazolone-5-propanoate amidohydrolase (rxn01642_c), EC 3.5.2.7
   4-Imidazolone-5-propanoate + H2O => N-Formimino-L-glutamate  (cytosol)
   Genes: spf:SpyM51728

4. L-Histidine Ammonia-Lyase (Urocanate-Forming) (rxn00867_c), EC 4.3.1.3
   L-Histidine => Urocanate + NH3  (cytosol)
   Genes: spf:SpyM51735

5. 4,5-Dihydro-4-oxo-5-imidazolepropanoate hydro-lyase (rxn02085_c), EC 4.2.1.49
   4-Imidazolone-5-propanoate <=> H2O + Urocanate  (cytosol)
   Genes: spf:SpyM51729

Genes: spf:SpyM51736, spf:SpyM51728, spf:SpyM51735, acf:AciM339_1462, spf:SpyM51730, spf:SpyM51729